# Sulfur cycle - Carya illinoinensis (pecan)
KEGG pathway cill01320
Organism: Carya illinoinensis (pecan) (Eukaryotes > Plants > Eudicots > Walnut family)
Genes are placed on KEGG's reference pathway by orthology. The organism may not use every step.
Class: Pathway map

Sulfur is one of the six most common chemical elements CHNOPS that constitute living organisms. This map shows a biogeochemical cycle of sulfur compounds and how different microorganisms are responsible for chemical transformations under different environments including atmospheric, hydrospheric and lithospheric environments. Details of chemical reactions and responsible enzymes are shown in map00920 for Sulfur metabolism. Here chemical transformations are represented by KEGG modules, including sulfur reduction from elemental sulfur to hydrogen sulfide by sulfur-reducing bacteria and archaea, sulfide oxidation from hydrogen sulfide to elemental sulfur by sulfur-oxidizing phototrophs, sulfur oxidataion from thiosulfate to sulfate by sulfur-oxidizing chemotrophs, dissimilatory sulfate reduction by sulfate-reducing bacteria and archaea, and assimilatory sulfate reduction by both prokaryotes and eukaryotes excluding animals.

Assimilatory sulfate reduction, plants, sulfate => H2S (module M00987, complete in this genome)
Step 1: Sulfate => Adenylyl sulfate. ATP + Sulfate <=> Diphosphate + Adenylyl sulfate (R00529, EC 2.7.7.4). Catalysed by 3'-phosphoadenosine 5'-phosphosulfate synthase: 122274200, 122278018, 122300751, 122316905.
Step 2: Adenylyl sulfate => Sulfite. AMP + Sulfite + Glutathione disulfide <=> Adenylyl sulfate + 2 Glutathione (R05717, EC 1.8.4.9). Catalysed by adenylyl-sulfate reductase (glutathione): 122276700, 122278091.
Step 3: Sulfite => Hydrogen sulfide. Hydrogen sulfide + 6 Oxidized ferredoxin + 3 H2O <=> Sulfite + 6 Reduced ferredoxin + 6 H+ (R00859, EC 1.8.7.1). Catalysed by sulfite reductase (ferredoxin): 122292406, 122294256.

Further reactions
* Adenylyl sulfate => 3'-Phosphoadenylyl sulfate. ATP + Adenylyl sulfate <=> ADP + 3'-Phosphoadenylyl sulfate (R00509, EC 2.7.1.25). Catalysed by adenylylsulfate kinase: 122277574, 122304472, 122309751; 3'-phosphoadenosine 5'-phosphosulfate synthase: 122274200, 122278018, 122300751, 122316905.
* Hydrogen sulfide => L-Cysteine. O-Acetyl-L-serine + Hydrogen sulfide <=> L-Cysteine + Acetate (R00897, EC 2.5.1.47). Catalysed by cysteine synthase: 122275362, 122281174, 122300573, 122315141, 122315299, 122315300, 122315849; L-3-cyanoalanine synthase/ cysteine synthase: 122310197.

Modules complete in this genome
* Cysteine biosynthesis, serine => cysteine (M00021)
* Assimilatory sulfate reduction, plants, sulfate => H2S (M00987)
